One subsystem of P3_C4 (Mvgnu/glyclact), a genome-scale metabolic model of an organism or community that the file does not name: 11 reactions and 3 genes.
The model file names no subsystems; reactions are grouped by the subsystem or pathway that their identifiers have in BiGG, VMH, KEGG or MetaCyc, so a group may be only a fragment of its pathway.

reaction | equation | compartment | EC | gene rule | PMID
Betaine-aldehyde dehydrogenase | Betaine aldehyde + H2O + NADP+ => Glycine betaine + 2 H+ + NADPH | cytosol | 1.2.1.8 | - | -
Glycine betaine demethylase | Glycine betaine + H2O + O2 => N,N-Dimethylglycine + Formaldehyde + Hydrogen peroxide | cytosol | - | - | -
Dimethylglycine dehydrogenase | N,N-Dimethylglycine + H2O + NAD+ <=> Formaldehyde + H+ + NADH + Sarcosine | cytosol | - | - | -
Sarcosine oxidase  tetrahydrofolate dependent | O2 + Sarcosine + 5,6,7,8-Tetrahydrofolate => Glycine + Hydrogen peroxide + 5,10-Methylenetetrahydrofolate | cytosol | - | ACBEEBDG_03791 | -
CHOLINE-SULFATASE-RXN | Choline sulfate + H2O => Choline + H+ + Sulfate | cytosol | 3.1.6.6 | - | -
Carnitine 3 dehydrogenase | L-Carnitine + NAD+ => 3 dehydrocarnitine + H+ + NADH | cytosol | - | - | -
3 oxoacid CoA transferase  Succinyl CoA dehydrocarnitine | 3 dehydrocarnitine + Succinyl-CoA => 3 dehydrocarnitine coenzyme A + Succinate | cytosol | - | - | -
Glycine betaine CoA C acetyltransferase | CoA + 3 dehydrocarnitine coenzyme A <=> Acetyl-CoA + Glycine betaine coenzyme A | cytosol | - | ACBEEBDG_01199 | -
Glycine betaine CoA thioesterase | Glycine betaine coenzyme A + H2O => CoA + Glycine betaine + H+ | cytosol | - | - | -
Gamma glutamyl gamma aminobutyric acid dehydrogenase | Gamma-glutamyl-gamma-butyraldehyde + H2O + NAD+ <=> Gamma-glutamyl-gamma aminobutyric acid + 2 H+ + NADH | cytosol | - | - | -
Putrescine Transaminase  pyruvate | Putrescine + Pyruvate => 4-Aminobutanal + L-Alanine | cytosol | - | ACBEEBDG_00636 | -

Genes: ACBEEBDG_01199, ACBEEBDG_00636, ACBEEBDG_03791

Subsystem: Alternate Carbon and Nitrogen source, Amines and Polyamines Metabolism